One subsystem of NL_bin_38_pep (JianfengLiu1/Biohydrogen_GEMs_iMeta), a genome-scale metabolic model of an organism or community that the file does not name: 40 reactions and 21 genes.
The model file names no subsystems; reactions are grouped by the subsystem or pathway that their identifiers have in BiGG, VMH, KEGG or MetaCyc, so a group may be only a fragment of its pathway.

reaction | equation | compartment | EC | gene rule | PMID
Dihydrofolate reductase | 7,8-Dihydrofolate + H+ + NADPH <-> NADP+ + 5,6,7,8-Tetrahydrofolate | cytosol | 1.5.1.3 | NL_bin_38_GM000128 | -
MNXR18583 | Reduced FMN + NADH + O2 <-> H+ + Barbiturate + 5,6-Dimethylbenzimidazole + D-Erythrose 4-phosphate + H2O + NAD+ | cytosol | - | - | -
Erythrose 4-phosphate dehydrogenase | D-Erythrose 4-phosphate + H2O + NAD+ <-> 4-Phospho-D-erythronate + 2 H+ + NADH | cytosol | 1.2.1.72 | - | -
Erythronate 4-phosphate (4per) dehydrogenase | 4-Phospho-D-erythronate + NAD+ <-> H+ + NADH + 2-Oxo-3-hydroxy-4-phosphobutanoate | cytosol | 1.1.1.290 | NL_bin_38_GM000900 | -
O-Phospho-4-hydroxy-L-threonine:2-oxoglutarate aminotransferase | L-Glutamate + 2-Oxo-3-hydroxy-4-phosphobutanoate <-> 2-Oxoglutarate + O-Phospho-4-hydroxy-L-threonine | cytosol | 2.6.1.52 | NL_bin_38_GM000101 | -
4-Hydroxy-L-threonine synthase | H2O + O-Phospho-4-hydroxy-L-threonine -> 4-Hydroxy-L-threonine + Phosphate | cytosol | 4.2.3.1 | NL_bin_38_GM001111 | -
4-Hydroxy-L-threonine kinase | 4-Hydroxy-L-threonine + ATP -> ADP + H+ + O-Phospho-4-hydroxy-L-threonine | cytosol | 2.7.1 | - | -
1-deoxy-D-xylulose 5-phosphate synthase | Glyceraldehyde 3-phosphate + H+ + Pyruvate -> CO2 + 1-deoxy-D-xylulose 5-phosphate | cytosol | 2.2.1.7 | NL_bin_38_GM001362 | -
1-deoxy-D-xylulose reductoisomerase | 1-deoxy-D-xylulose 5-phosphate + H+ + NADPH -> 2-C-methyl-D-erythritol 4-phosphate + NADP+ | cytosol | 1.1.1.267 | - | -
2-C-methyl-D-erythritol 4-phosphate cytidylyltransferase | 2-C-methyl-D-erythritol 4-phosphate + CTP + H+ -> 4-(cytidine 5'-diphospho)-2-C-methyl-D-erythritol + Diphosphate | cytosol | 2.7.7.60 | - | -
GDP diphosphokinase | ATP + GDP -> AMP + H+ + Guanosine 3',5'-bis(diphosphate) | cytosol | 2.7.6.5 | NL_bin_38_GM001749 | -
Guanosine-3',5'-bis(diphosphate) 3'-diphosphatase | H2O + Guanosine 3',5'-bis(diphosphate) -> GDP + Diphosphate | cytosol | 3.1.7.2 | NL_bin_38_GM001749 | -
Glutathione oxidoreductase | Oxidized glutathione + H+ + NADPH <-> 2 Reduced glutathione + NADP+ | cytosol | 1.8.1.7 | NL_bin_38_GM001696 | -
Glutathione hydralase (periplasmic) | Reduced glutathione + H2O -> Cys Gly + L-Glutamate | periplasm | 3.4.19.13 | NL_bin_38_GM000060 or NL_bin_38_GM000256 or NL_bin_38_GM001319 | -
GTP diphosphokinase | ATP + GTP -> AMP + Guanosine 3'-diphosphate 5'-triphosphate + H+ | cytosol | 2.7.6.5 | NL_bin_38_GM001749 | -
Guanosine 3'-diphosphate 5'-triphosphate 3'-diphosphatase | Guanosine 3'-diphosphate 5'-triphosphate + H2O -> GTP + Diphosphate | cytosol | 3.1.7.2 | - | -
L threonine kinase | ATP + L-Threonine -> ADP + H+ + L-Threonine O-3-phosphate | cytosol | 2.7.1.177 | NL_bin_38_GM001218 | -
2-C-methyl-D-erythritol 2,4-cyclodiphosphate synthase | 2-phospho-4-(cytidine 5'-diphospho)-2-C-methyl-D-erythritol -> 2-C-methyl-D-erythritol 2,4-cyclodiphosphate + CMP | cytosol | 4.6.1.12 | NL_bin_38_GM001663 | -
2C-methyl-D-erythritol 2,4 cyclodiphosphate dehydratase | 2-C-methyl-D-erythritol 2,4-cyclodiphosphate + NADH -> 1-hydroxy-2-methyl-2-(E)-butenyl 4-diphosphate + H2O + NAD+ | cytosol | - | NL_bin_38_GM001316 | -
1-hydroxy-2-methyl-2-(E)-butenyl 4-diphosphate reductase (dmpp) | 1-hydroxy-2-methyl-2-(E)-butenyl 4-diphosphate + H+ + NADH -> Dimethylallyl diphosphate + H2O + NAD+ | cytosol | 1.17.1.2 | NL_bin_38_GM000848 | -
Dimethylallyltranstransferase | Dimethylallyl diphosphate + Isopentenyl diphosphate -> Geranyl diphosphate + Diphosphate | cytosol | 2.5.1.1 | - | -
Geranyltranstransferase | Geranyl diphosphate + Isopentenyl diphosphate -> Farnesyl diphosphate + Diphosphate | cytosol | 2.5.1.10 | - | -
Octaprenyl pyrophosphate synthase | Farnesyl diphosphate + 5 Isopentenyl diphosphate -> All-trans-Octaprenyl diphosphate + 5 Diphosphate | cytosol | 2.5.1.90 | - | -
1,4-dihydroxy-2-naphthoate octaprenyltransferase | 1,4-Dihydroxy-2-naphthoate + H+ + All-trans-Octaprenyl diphosphate -> 2-Demethylmenaquinol 8 + CO2 + Diphosphate | cytosol | 2.5.1.74 | - | -
S-adenosylmethione:2-demthylmenaquinole methyltransferase (menaquinone 8) | 2-Demethylmenaquinol 8 + S-Adenosyl-L-methionine -> S-Adenosyl-L-homocysteine + H+ + Menaquinol 8 | cytosol | 2.1.1.163 | - | -
Undecaprenyl diphosphate synthase | Farnesyl diphosphate + 8 Isopentenyl diphosphate + H+ -> 8 Diphosphate + Undecaprenyl diphosphate | cytosol | 2.5.1.31 | NL_bin_38_GM000622 | -
1-hydroxy-2-methyl-2-(E)-butenyl 4-diphosphate reductase (ipdp) | 1-hydroxy-2-methyl-2-(E)-butenyl 4-diphosphate + H+ + NADH -> H2O + Isopentenyl diphosphate + NAD+ | cytosol | 1.17.1.2 | NL_bin_38_GM000848 | -
NAD diphosphatase | H2O + NAD+ -> AMP + 2 H+ + NMN | cytosol | 3.6.1.22, 3.6.1.9 | NL_bin_38_GM000220 or NL_bin_38_GM000269 | -
Nicotinamide-nucleotide adenylyltransferase | ATP + H+ + NMN -> NAD+ + Diphosphate | cytosol | 2.7.7.1, 2.7.7.18 | NL_bin_38_GM000640 | -
NAD kinase | ATP + NAD+ -> ADP + H+ + NADP+ | cytosol | 2.7.1.23 | NL_bin_38_GM001408 | -
NAD nucleosidase | H2O + NAD+ -> ADPribose + H+ + Nicotinamide | cytosol | 3.2.2.5, 3.2.2.6, 3.5.1.- | - | -
NADP phosphatase | H2O + NADP+ -> NAD+ + Phosphate | cytosol | 3.1.3.-, 3.1.3.1, 3.1.3.2 | - | -
NAD synthase (nh3) | ATP + Deamino-NAD+ + Ammonium -> AMP + H+ + NAD+ + Diphosphate | cytosol | 6.3.1.5, 6.3.5.1 | NL_bin_38_GM001172 | -
Nicotinic acid mononucleotide pyrophosphorylase | ATP + H2O + Nicotinate + 5-Phospho-alpha-D-ribose 1-diphosphate -> ADP + Nicotinate D-ribonucleotide + Phosphate + Diphosphate | cytosol | 6.3.4.21 | NL_bin_38_GM001171 | -
Naphthoate synthase | O-Succinylbenzoyl-CoA -> CoA + 1,4-Dihydroxy-2-naphthoate | cytosol | 4.1.3.36 | - | -
PDBL_3 | Dihydroxyacetone phosphate + L-Glutamine + D-Ribulose 5-phosphate -> L-Glutamate + 3 H2O + H+ + Phosphate + Pyridoxal 5'-phosphate | cytosol | - | - | -
Pyridoxal 5-phosphate synthase | Glyceraldehyde 3-phosphate + L-Glutamine + D-Ribulose 5-phosphate <-> L-Glutamate + 3 H2O + H+ + Phosphate + Pyridoxal 5'-phosphate | cytosol | 4.3.3.6 | - | -
Riboflavin kinase | ATP + Riboflavin C17H20N4O6 -> ADP + FMN C17H19N4O9P + H+ | cytosol | 2.7.1.26 | - | -
FMN adenylyltransferase | ATP + FMN C17H19N4O9P + H+ -> FAD + Diphosphate | cytosol | 2.7.7.2 | - | -
Acidphosphatase | 2 H2O + Thiamine diphosphate -> H+ + 2 Phosphate + Thiamin | cytosol | 3.1.3.2 | - | -

Subsystem: Cofactor and Prosthetic Group Biosynthesis